1465490.0 (lanl/friendlyNets): Carotenoid biosynthesis
Organism: Parafilimonas terrae
4 reactions and 3 genes.
The model file names no subsystems; reactions are grouped by the subsystem or pathway that their identifiers have in BiGG, VMH, KEGG or MetaCyc, so a group may be only a fragment of its pathway.

1. Geranylgeranyl-diphosphate:geranylgeranyl-diphosphate geranylgeranyltransferase, EC 2.5.1.32, 2.5.1.99
   2 Geranylgeranyl diphosphate -> PPi + H+ + Prephytoene diphosphate  (cytosol)
   Genes: MBE7203965.1 or MBE7196680.1

2. prephytoene diphosphate:geranylgeranyl-diphosphate geranylgeranyltransferase, EC 2.5.1.32
   Prephytoene diphosphate -> 15-cis-Phytoene + PPi + H+  (cytosol)
   Genes: MBE7203965.1 or MBE7196680.1

3. prephytoene diphosphate:geranylgeranyl-diphosphate geranylgeranyltransferase, EC 2.5.1.32
   Prephytoene diphosphate -> Phytoene + PPi + H+  (cytosol)
   Genes: MBE7203965.1 or MBE7196680.1

4. 4,4'-diapophytoene:FAD oxidoreductase, EC 1.3.8.2
   FAD + 4,4'-Diaponeurosporene <-> (4E,6E,8E,10E,12E,14E,16E,18E,20E)-2,6,10,15,19,23-hexamethyltetracosa-2,4,6,8,10,12,14,16,18,20,22-undecaene + FADH2  (cytosol)
   Genes: MBE7198583.1

Genes: MBE7203965.1, MBE7196680.1, MBE7198583.1